One subsystem of Model Exported from COBRA Toolbox (emilpaulitz/PCM), a genome-scale metabolic model of an organism or community that the file does not name: 10 reactions and 3 genes.

- Violaxanthin → neoxanthin in the chloroplast. violaxanthin-neoxanthin isomerase (epoxide-opening) (EC 5.3.99.9), no gene assigned.
- neoxanthin → Violaxanthin in the chloroplast. violaxanthin-neoxanthin isomerase (epoxide-opening) (reversible) (EC 5.3.99.9), no gene assigned.
- neoxanthin → 9'-cis-Neoxanthin in the chloroplast. rxn04758 (EC 1.14.15.24), encoded by ATAre_6_4G32650.
- 9'-cis-Neoxanthin → neoxanthin in the chloroplast. R06949 (reversible) (EC 1.14.15.24), encoded by ATAre_6_4G32650.
- neoxanthin → 9'-cis-Neoxanthin in the chloroplast. rxn04758 (EC 1.14.15.24), encoded by ATAre_6_5G50840.
- 9'-cis-Neoxanthin → neoxanthin in the chloroplast. R06949 (reversible) (EC 1.14.15.24), encoded by ATAre_6_5G50840.
- O2, oxygen + 9'-cis-Neoxanthin → Xanthoxin + C25-Allenic-apo-aldehyde in the chloroplast. 9'-cis-Neoxanthin:9-cis-epoxycarotenoid dioxygenase (EC 1.13.11.51), encoded by ATAre_6_3G23450.
- Xanthoxin + C25-Allenic-apo-aldehyde → O2, oxygen + 9'-cis-Neoxanthin in the chloroplast. 9'-cis-Neoxanthin:9-cis-epoxycarotenoid dioxygenase (reversible) (EC 1.13.11.51), encoded by ATAre_6_3G23450.
- Xanthoxin [chloroplast] → Xanthoxin [cytosol]. Xanthoxin transporter, precursor for ABA production, no gene assigned.
Boundary reactions, chloroplast, leaves the system: C25-Allenic-apo-aldehyde.

Subsystem: ABA precursors